Dietary fiber binding in Homo sapiens
Subsystem of blankName (saracardoso/Metabolic_Models), a genome-scale metabolic model of Homo sapiens. It holds 12 reactions.

1. Binding of Betaglucans with Glycocholate (MAR06867)
   glycocholate + Beta-Glucans -> Beta Glucan-Glycocholate Complex  (extracellular)
   Evidence: PMID 19119839, 19337540, 17251929
   MetaNetX MNXR96244 Closed in the default model.

2. Binding of Betaglucans with Taurocholate (MAR06868)
   taurocholate + Beta-Glucans -> Beta Glucan-Taurocholic Acid Complex  (extracellular)
   Evidence: PMID 19119839, 19337540, 17251929
   MetaNetX MNXR96245 Closed in the default model.

3. Binding of Betaglucans with Taurodeoxycholate (MAR06869)
   Beta-Glucans + taurodeoxycholate -> Beta Glucan-Taurodeoxycholic Acid Complex  (extracellular)
   Evidence: PMID 19119839, 19337540, 17251929
   MetaNetX MNXR96246 Closed in the default model.

4. Binding of Guar Gums with Deoxyxholic Acid (MAR06919)
   3alpha,12alpha-dihydroxy-5beta-cholanate + Gums -> Guar Gum-Deoxyxholic Acid Complex  (extracellular)
   Evidence: PMID 21611850, 7825524
   MetaNetX MNXR100477 Closed in the default model.

5. Binding of Guar Gums with Glycocholate (MAR06920)
   glycocholate + Gums -> Guar Gum-Glycocholate Complex  (extracellular)
   Evidence: PMID 21611850, 7825524
   MetaNetX MNXR100478 Closed in the default model.

6. Binding of Guar Gums with Taurocholate (MAR06922)
   taurocholate + Gums -> Guar Gum-Taurocholic Acid Complex  (extracellular)
   Evidence: PMID 21611850, 7825524
   MetaNetX MNXR100479 Closed in the default model.

7. Binding of Pectins with Deoxycholic Acid (MAR07159)
   H+ + 3alpha,12alpha-dihydroxy-5beta-cholanate + Pectin -> Pectin-Deoxycholic Acid Complex  (extracellular)
   Evidence: PMID 16925468, 12537466, 9808647
   MetaNetX MNXR102463 Closed in the default model.

8. Binding of Pectins with Glycocholate (MAR07176)
   glycocholate + H+ + Pectin -> Pectin-Glycocholate Complex  (extracellular)
   Evidence: PMID 16925468, 12537466, 9808647
   MetaNetX MNXR102464 Closed in the default model.

9. Binding of Pectins with Taurocholate (MAR07177)
   H+ + taurocholate + Pectin -> Pectin-Taurocholic Acid Complex  (extracellular)
   Evidence: PMID 16925468, 12537466, 9808647
   MetaNetX MNXR102466 Closed in the default model.

10. Binding of Psyllium with Glycocholate (MAR07195)
   glycocholate + Psyllium -> Psillium-Glycocholic Acid Complex  (extracellular)
   MetaNetX MNXR103312 Closed in the default model.

11. Binding of Psyllium with Taurocholate (MAR07255)
   taurocholate + Psyllium -> Psyllium-Taurocholic Acid Complex  (extracellular)
   MetaNetX MNXR103313 Closed in the default model.

12. Binding of Psyllium with Taurodeoxycholate (MAR07439)
   taurodeoxycholate + Psyllium -> Psyllium-Taurodeoxycholic Acid Complex  (extracellular)
   MetaNetX MNXR103314 Closed in the default model.